Biotin metabolism in Aggregatibacter aphrophilus NJ8700
Subsystem of AGORA 1.03 Aggregatibacter aphrophilus NJ8700, a genome-scale metabolic model of Aggregatibacter aphrophilus NJ8700. It holds 8 reactions and 12 genes.

1. 8-amino-7-oxononanoate synthase, EC 2.3.1.47
   L-alanine + proton + Pimeloyl-CoA <=> 8-Amino-7-oxononanoate + carbon dioxide + Coenzyme A  (cytosol)
   Genes: g.2675.peg.203

2. adenosylmethionine-8-amino-7-oxononanoate transaminase, EC 2.6.1.62
   8-Amino-7-oxononanoate + S-Adenosyl-L-methionine <=> S-Adenosyl-4-methylthio-2-oxobutanoate + 7,8-Diaminononanoate  (cytosol)
   Genes: 634176.4.peg.1413

3. dethiobiotin synthase, EC 6.3.3.3
   ATP + carbon dioxide + 7,8-Diaminononanoate => ADP + Dethiobiotin + 3 proton + hydrogenphosphate  (cytosol)
   Genes: 634176.4.peg.1409 or 634176.4.peg.789

4. Biotin synthase, EC 2.8.1.6
   S-Adenosyl-L-methionine + Dethiobiotin + Sulfur => Biotin + 5-Deoxyadenosine + proton + L-methionine  (cytosol)
   Genes: 634176.4.peg.505

5. 8-amino-7-oxononanoate synthase (pimeloyl-ACP), EC 2.3.1.47
   L-alanine + proton + Pimeloyl-ACP <=> 8-Amino-7-oxononanoate + acyl carrier protein + carbon dioxide  (cytosol)
   Genes: 634176.4.peg.1412

6. biotin-carboxyl-carrier-protein:carbon-dioxide ligase (ADP-forming)
   Holocarboxylase (biotin covalent bound to Lys residue of apoC) + ATP + Bicarbonate => ADP + Carboxybiotin-carboxyl-carrier protein + proton + hydrogenphosphate  (cytosol)
   Genes: g.2675.peg.2154 and unknown gene and g.2675.peg.2206 and g.2675.peg.1177

7. Enoyl-ACP-reductase (FabI)
   Enoylpimeloyl-ACP methyl ester + proton + Nicotinamide adenine dinucleotide phosphate - reduced => Nicotinamide adenine dinucleotide phosphate + Pimeloyl-ACP methyl ester  (cytosol)
   Genes: 634176.4.peg.1410 or 634176.4.peg.1414

8. Cleavage of ester from pimeloyl-ACP methyl ester (BioH)
   Water + Pimeloyl-ACP methyl ester => proton + methanol + Pimeloyl-ACP  (cytosol)
   Genes: 634176.4.peg.1411

Genes: 634176.4.peg.1413, g.2675.peg.203, 634176.4.peg.1412, g.2675.peg.2154, g.2675.peg.2206, g.2675.peg.1177, 634176.4.peg.505, 634176.4.peg.1409, 634176.4.peg.789, 634176.4.peg.1410, 634176.4.peg.1414, 634176.4.peg.1411